miBC2022_Anaerocaecibacter_muris_CLA_AA_M11-draft (thh32/MiMiC2): D-phenylglycine degradation
Organism: an organism or community that the file does not name
6 reactions and 1 gene.

- H2O + NAD + p-Hydroxybenzaldehyde ⇌ 2 H+ + NADH + 4-Hydroxybenzoate in the cytosol. 4-hydroxybenzaldehyde:NAD+ oxidoreductase (EC 1.2.1.28), encoded by NODE_2_length_399085_cov_448.486211_332841_331573.
- H2O + NAD + Benzaldehyde ⇌ 2 H+ + NADH + Benzoate in the cytosol. Benzaldehyde:NAD+ oxidoreductase (EC 1.2.1.28), encoded by NODE_2_length_399085_cov_448.486211_332841_331573.
- H2O + NADP + p-Tolualdehyde ⇌ 2 H+ + NADPH + Toluate in the cytosol. p-Methylbenzaldehyde:NADP+ oxidoreductase (EC 1.2.1.7), encoded by NODE_2_length_399085_cov_448.486211_332841_331573.
- H2O + NADP + o-Tolualdehyde ⇌ 2 H+ + NADPH + o-Toluate in the cytosol. rxn03934 (EC 1.2.1.7), encoded by NODE_2_length_399085_cov_448.486211_332841_331573.
- H2O + NADP + m-Tolualdehyde ⇌ 2 H+ + NADPH + m-toluate in the cytosol. rxn03935 (EC 1.2.1.7), encoded by NODE_2_length_399085_cov_448.486211_332841_331573.
- H2O + NAD + 3-Hydroxybenzaldehyde ⇌ 2 H+ + NADH + 3-Hydroxybenzoate in the cytosol. 3-hydroxybenzaldehyde:NAD+ oxidoreductase (EC 1.2.1.28), encoded by NODE_2_length_399085_cov_448.486211_332841_331573.